Energy Metabolism in Anaerococcus tetradius ATCC 35098
Subsystem of EMBL GEMs Anaerococcus tetradius ATCC 35098, a genome-scale metabolic model of Anaerococcus tetradius ATCC 35098. It holds 5 reactions and 3 genes.
The model file names no subsystems; reactions are grouped by the subsystem or pathway that their identifiers have in BiGG, VMH, KEGG or MetaCyc, so a group may be only a fragment of its pathway.

1. Quinon:iron(III) oxidoreductase
   2 Fe3+ [extracellular space] + Ubiquinol [cytosol] → 2 Fe2+ [extracellular space] + 2 H+ [extracellular space] + Ubiquinone [cytosol]

2. NADH dehydrogenase
   3 H+ [cytosol] + NADH [cytosol] + Ubiquinone [cytosol] → NAD+ [cytosol] + 2 H+ [extracellular space] + Ubiquinol [cytosol]
   Genes: WP_004835817.1 or WP_004835819.1

3. Ferredoxin NADH linked hydrogenase
   3 H+ + NADH + Ferredoxin (reduced form 4:2) → 2 H2 + NAD+ + Ferredoxin (oxidized form 4:2)  (cytosol)
   Genes: WP_004835817.1 and WP_004835819.1 and WP_004835820.1

4. Ferredoxin NADPH linked hydrogenase
   2 H2 + NADP+ + Ferredoxin (oxidized form 4:2) ⇌ 3 H+ + NADPH + Ferredoxin (reduced form 4:2)  (cytosol)
   Genes: WP_004835817.1 and WP_004835819.1 and WP_004835820.1

5. NAD:FAD oxidoreductase
   FADH2 + 2 NAD+ + Ferredoxin (reduced form 4:2) ⇌ FAD + 2 NADH + Ferredoxin (oxidized form 4:2)  (cytosol)

Genes: WP_004835817.1, WP_004835819.1, WP_004835820.1